AGORA2 Anaerostipes caccae DSM 14662: Exchange/demand reaction
Organism: Anaerostipes caccae DSM 14662
139 reactions and 114 genes.

1. Demand for ATP, Cytosolic
   ATP + H2O → ADP + H+ + phosphate  (cytosol)

2. DNA replication
   → DNA replication  (cytosol)
   Genes: (411490.6.peg.1 and 411490.6.peg.2 and 411490.6.peg.5 and 411490.6.peg.6 and 411490.6.peg.600 and 411490.6.peg.653) or 411490.6.peg.1272 or (411490.6.peg.1411 and 411490.6.peg.1412 and 411490.6.peg.2849) or 411490.6.peg.1466 or 411490.6.peg.1490 or 411490.6.peg.1656 or 411490.6.peg.1858 or 411490.6.peg.1990 or 411490.6.peg.2059 or (411490.6.peg.2118 and 411490.6.peg.2122) or 411490.6.peg.2473 or (411490.6.peg.2528 and 411490.6.peg.3393 and 411490.6.peg.350 and 411490.6.peg.351) or 411490.6.peg.422 or 411490.6.peg.649

3. Protein biosynthesis
   → Protein biosynthesis  (cytosol)
   Genes: (411490.6.peg.1173 and 411490.6.peg.1227 and 411490.6.peg.1229 and 411490.6.peg.1273 and 411490.6.peg.1329 and 411490.6.peg.1346 and 411490.6.peg.1360 and 411490.6.peg.1442 and 411490.6.peg.1654 and 411490.6.peg.1683 and 411490.6.peg.1686 and 411490.6.peg.1798 and 411490.6.peg.1894 and 411490.6.peg.1915 and 411490.6.peg.1982 and 411490.6.peg.2028 and 411490.6.peg.211 and 411490.6.peg.2119 and 411490.6.peg.2121 and 411490.6.peg.2123 and 411490.6.peg.218 and 411490.6.peg.2462 and 411490.6.peg.2513 and 411490.6.peg.2514 and 411490.6.peg.2515 and 411490.6.peg.2526 and 411490.6.peg.2597 and 411490.6.peg.2607 and 411490.6.peg.2611 and 411490.6.peg.2664 and 411490.6.peg.2668 and 411490.6.peg.2697 and 411490.6.peg.2698 and 411490.6.peg.2701 and 411490.6.peg.2702 and 411490.6.peg.2907 and 411490.6.peg.2945 and 411490.6.peg.2946 and 411490.6.peg.2947 and 411490.6.peg.2948 and 411490.6.peg.2949 and 411490.6.peg.2950 and 411490.6.peg.2951 and 411490.6.peg.2952 and 411490.6.peg.2953 and 411490.6.peg.2954 and 411490.6.peg.2955 and 411490.6.peg.2956 and 411490.6.peg.2957 and 411490.6.peg.2958 and 411490.6.peg.2959 and 411490.6.peg.2960 and 411490.6.peg.2961 and 411490.6.peg.2962 and 411490.6.peg.2963 and 411490.6.peg.2964 and 411490.6.peg.2965 and 411490.6.peg.2970 and 411490.6.peg.2971 and 411490.6.peg.2972 and 411490.6.peg.2973 and 411490.6.peg.2975 and 411490.6.peg.2984 and 411490.6.peg.2985 and 411490.6.peg.316 and 411490.6.peg.3337 and 411490.6.peg.3338 and 411490.6.peg.3369 and 411490.6.peg.3407 and 411490.6.peg.3494 and 411490.6.peg.3495 and 411490.6.peg.383 and 411490.6.peg.425 and 411490.6.peg.449 and 411490.6.peg.483 and 411490.6.peg.491 and 411490.6.peg.83) or (411490.6.peg.1173 and 411490.6.peg.1227 and 411490.6.peg.1229 and 411490.6.peg.1273 and 411490.6.peg.1346 and 411490.6.peg.1442 and 411490.6.peg.1654 and 411490.6.peg.1683 and 411490.6.peg.1686 and 411490.6.peg.1798 and 411490.6.peg.1894 and 411490.6.peg.1915 and 411490.6.peg.1982 and 411490.6.peg.2028 and 411490.6.peg.211 and 411490.6.peg.2119 and 411490.6.peg.2121 and 411490.6.peg.2123 and 411490.6.peg.218 and 411490.6.peg.2462 and 411490.6.peg.2513 and 411490.6.peg.2514 and 411490.6.peg.2515 and 411490.6.peg.2526 and 411490.6.peg.2597 and 411490.6.peg.2607 and 411490.6.peg.2611 and 411490.6.peg.2664 and 411490.6.peg.2668 and 411490.6.peg.2697 and 411490.6.peg.2698 and 411490.6.peg.2701 and 411490.6.peg.2702 and 411490.6.peg.2907 and 411490.6.peg.2945 and 411490.6.peg.2946 and 411490.6.peg.2947 and 411490.6.peg.2948 and 411490.6.peg.2949 and 411490.6.peg.2950 and 411490.6.peg.2951 and 411490.6.peg.2952 and 411490.6.peg.2953 and 411490.6.peg.2954 and 411490.6.peg.2955 and 411490.6.peg.2956 and 411490.6.peg.2957 and 411490.6.peg.2958 and 411490.6.peg.2959 and 411490.6.peg.2960 and 411490.6.peg.2961 and 411490.6.peg.2962 and 411490.6.peg.2963 and 411490.6.peg.2964 and 411490.6.peg.2965 and 411490.6.peg.2970 and 411490.6.peg.2971 and 411490.6.peg.2972 and 411490.6.peg.2973 and 411490.6.peg.2975 and 411490.6.peg.2984 and 411490.6.peg.2985 and 411490.6.peg.316 and 411490.6.peg.3337 and 411490.6.peg.3338 and 411490.6.peg.3369 and 411490.6.peg.3407 and 411490.6.peg.3494 and 411490.6.peg.3495 and 411490.6.peg.383 and 411490.6.peg.425 and 411490.6.peg.449 and 411490.6.peg.483 and 411490.6.peg.491 and 411490.6.peg.83)

4. RNA transcription
   → RNA transcription  (cytosol)
   Genes: (411490.6.peg.1463 and 411490.6.peg.1857 and 411490.6.peg.1860 and 411490.6.peg.1895 and 411490.6.peg.1981 and 411490.6.peg.1985 and 411490.6.peg.2598 and 411490.6.peg.2699 and 411490.6.peg.2700 and 411490.6.peg.2974 and 411490.6.peg.423) or (411490.6.peg.1463 and 411490.6.peg.1895 and 411490.6.peg.1981 and 411490.6.peg.1985 and 411490.6.peg.238 and 411490.6.peg.2598 and 411490.6.peg.2699 and 411490.6.peg.2700 and 411490.6.peg.2974 and 411490.6.peg.423)

Boundary reactions, cytosol, leaves the system: 2-(Hydroxymethyl)phenol; 4-Hydroxy-benzyl alcohol; Hydroquinone; Sodium; Biotin; 5-Deoxyadenosine; teichuronic acid (GlcA + GalNac, 45 repeating unit); [ThiS protein].

Boundary reactions, cytosol, both ways: 4,5-dihydroxy-2,3-pentanedione; Produced biomass; Peptidoglycan polymer (n-1 subunits); 5,6-Dimethylbenzimidazole; Sulfur; Thiocarboxy-[ThiS protein].

Boundary reactions, extracellular space, both ways: 4-Aminobutanoate; 7-Aminoclonazepam; Acetate; Acetaldehyde; N-acetyl-D-glucosamine; L-alanyl-L-aspartate; L-alanyl-L-glutamine; L-alanyl-L-glutamate; L-alanylglycine; L-alanyl-L-histidine; L-alanyl-L-leucine; L-alanyl-L-threonine; 7-Amino Nitrozepam; L-arabinose; Arbutin; L-arginine; arsenite; arsenate; (R)-3-hydroxybutyrate; Biotin; Butyrate; calcium(2+); Cadmium; cellobiose; L-cysteinylglycine; Chloramphenicol; Choline; Choline sulfate; Chloride; Carbon dioxide; Co2+; L-Carnitine; chromate; Cu2+; Clonazepam; Gemcitabine; 2,2-Difluorodeoxyuridine; Ethanol; Fe2+; Fe3+; Ferrichrome; Formate; D-Fructose; galactitol; D-glucose; L-glutamine; L-glutamate; Glycyl-L-asparagine; Glycyl-L-aspartate; glycine betaine; Glycerol; Glycerol 3-phosphate; Gly-Cys; Glycyl-L-glutamine; Glycyl-L-glutamate; Glycylleucine; Glycyl-L-methionine; Glycylphenylalanine; Glycylproline; Glycyl-L-tyrosine; proton; Hydrogen; Water; Hg2+; Hypoxanthine; L-isoleucine; myo-inositol; potassium; Kestose (2 fru, 1 glc inulin-type fructo-oligosaccharide); Kestopentaose (4 fru, 1 glc inulin-type fructo-oligosaccharide); Kestotetraose (3 fru, 1 glc inulin-type fructo-oligosaccharide); D-lactate; L-lactate; L-lysine; Maltose; D-Mannose; mannotriose (beta-1,4); Melibiose; D-Methionine; L-methionine; L-methionyl-L-alanine; L-Methionine Sulfoxide; magnesium; Mn2+; D-Mannitol; Sodium; Nitrosochloramphenicol; Ammonium; Nitrazepam, Benzalin, Neozepam; O2; Ornithine; oxalate(2-); Lead; p-Cresol; L-phenylalanine; hydrogenphosphate; (R)-Pantothenate; L-proline; Putrescine; Pyridoxamine; Pyridoxal; Pyridoxine; Raffinose; Riboflavin; Salicin; D-glucitol; L-serine; sulfate; Spermidine; L-Sorbose; starch, structure 1 (1,6-{7[1,4-Glc], 4[1,4-Glc]}); starch, structure 2 (1,6-{2[1,4-Glc], [1,4-Glc]}); Stachyose; Succinate; Sucrose; Thiamin; L-valine; Xanthine; aldehydo-D-xylose; Xylooligosaccharide, xylotetraose; Zinc.

Genes: 411490.6.peg.1, 411490.6.peg.2, 411490.6.peg.5, 411490.6.peg.6, 411490.6.peg.600, 411490.6.peg.653, 411490.6.peg.1272, 411490.6.peg.1411, 411490.6.peg.1412, 411490.6.peg.2849, 411490.6.peg.1466, 411490.6.peg.1490, 411490.6.peg.1656, 411490.6.peg.1858, 411490.6.peg.1990, 411490.6.peg.2059, 411490.6.peg.2118, 411490.6.peg.2122, 411490.6.peg.2473, 411490.6.peg.2528, 411490.6.peg.3393, 411490.6.peg.350, 411490.6.peg.351, 411490.6.peg.422, 411490.6.peg.649, 411490.6.peg.1173, 411490.6.peg.1227, 411490.6.peg.1229, 411490.6.peg.1273, 411490.6.peg.1329, 411490.6.peg.1346, 411490.6.peg.1360, 411490.6.peg.1442, 411490.6.peg.1654, 411490.6.peg.1683, 411490.6.peg.1686, 411490.6.peg.1798, 411490.6.peg.1894, 411490.6.peg.1915, 411490.6.peg.1982, 411490.6.peg.2028, 411490.6.peg.211, 411490.6.peg.2119, 411490.6.peg.2121, 411490.6.peg.2123, 411490.6.peg.218, 411490.6.peg.2462, 411490.6.peg.2513, 411490.6.peg.2514, 411490.6.peg.2515, 411490.6.peg.2526, 411490.6.peg.2597, 411490.6.peg.2607, 411490.6.peg.2611, 411490.6.peg.2664, 411490.6.peg.2668, 411490.6.peg.2697, 411490.6.peg.2698, 411490.6.peg.2701, 411490.6.peg.2702, 411490.6.peg.2907, 411490.6.peg.2945, 411490.6.peg.2946, 411490.6.peg.2947, 411490.6.peg.2948, 411490.6.peg.2949, 411490.6.peg.2950, 411490.6.peg.2951, 411490.6.peg.2952, 411490.6.peg.2953, 411490.6.peg.2954, 411490.6.peg.2955, 411490.6.peg.2956, 411490.6.peg.2957, 411490.6.peg.2958, 411490.6.peg.2959, 411490.6.peg.2960, 411490.6.peg.2961, 411490.6.peg.2962, 411490.6.peg.2963, 411490.6.peg.2964, 411490.6.peg.2965, 411490.6.peg.2970, 411490.6.peg.2971, 411490.6.peg.2972, 411490.6.peg.2973, 411490.6.peg.2975, 411490.6.peg.2984, 411490.6.peg.2985, 411490.6.peg.316, 411490.6.peg.3337, 411490.6.peg.3338, 411490.6.peg.3369, 411490.6.peg.3407, 411490.6.peg.3494, 411490.6.peg.3495, 411490.6.peg.383, 411490.6.peg.425, 411490.6.peg.449, 411490.6.peg.483, 411490.6.peg.491, 411490.6.peg.83, 411490.6.peg.1463, 411490.6.peg.1857, 411490.6.peg.1860, 411490.6.peg.1895, 411490.6.peg.1981, 411490.6.peg.1985, 411490.6.peg.2598, 411490.6.peg.2699, 411490.6.peg.2700, 411490.6.peg.2974, 411490.6.peg.423, 411490.6.peg.238